AGORA2 Escherichia coli DEC4D: Purine catabolism
Organism: Escherichia coli DEC4D
16 reactions and 21 genes.

- 5-amino-1-(5-phospho-D-ribosyl)imidazole-4-carboxylate + H+ => 5-amino-1-(5-phospho-D-ribosyl)imidazole + CO2 in the cytosol. 5aizc decarboxylase (EC 4.1.1.21), encoded by (BC60_RS22375 and BC60_RS22370) or BC60_RS22375 or BC60_RS22370.
- 5-Hydroxyisourate + H2O <=> 5-Hydroxy-2-oxo-4-ureido-2,5-dihydro-1H-imidazole-5-carboxylate + H+ in the cytosol. 5-Hydroxyisourate amidohydrolase, encoded by BC60_RS18390 or WP_000126564.1.
- Adenosine + H2O + H+ => Inosine + Ammonium in the cytosol. Adenosine Deaminase (EC 3.5.4.4), encoded by BC60_RS14955 or WP_000567512.1.
- Inosine + phosphate <=> Hypoxanthine + alpha-D-Ribose 1-phosphate in the cytosol. Purine-Nucleoside Phosphorylase (Inosine) (EC 2.4.2.1, 2.4.2.15), encoded by BC60_RS01085 or WP_000224877.1.
- Deoxyinosine + phosphate <=> 2-Deoxy-D-ribose 1-phosphate + Hypoxanthine in the cytosol. Purine-Nucleoside Phosphorylase (Deoxyinosine) (EC 2.4.2.1, 2.4.2.4), encoded by BC60_RS01085 or WP_000224877.1.
- 2-deoxyadenosine + phosphate <=> 2-Deoxy-D-ribose 1-phosphate + Adenine in the cytosol. Purine-Nucleoside Phosphorylase (Deoxyadenosine) (EC 2.4.2.1), encoded by BC60_RS01085 or WP_000224877.1.
- Deoxyguanosine + phosphate <=> 2-Deoxy-D-ribose 1-phosphate + Guanine in the cytosol. Purine-Nucleoside Phosphorylase (Deoxyguanosine) (EC 2.4.2.1, 2.4.2.4), encoded by BC60_RS01085 or WP_000224877.1.
- Guanine + H2O + H+ => Ammonium + Xanthine in the cytosol. Guanine Deaminase (EC 3.5.4.3), encoded by (BC60_RS08485 or WP_000012247.1) or (BC60_RS14955 or WP_000567512.1).
- Diphosphate + Xanthosine 5-phosphate <=> 5-Phospho-alpha-D-ribose 1-diphosphate + Xanthine in the cytosol. Xanthine phosphoribosyltransferase, reversible (EC 2.4.2.22, 2.4.2.8), encoded by BC60_RS00400 or BC60_RS23980 or WP_001291990.1.
- H2O + NAD+ + Xanthine => H+ + NADH + Urate in the cytosol. Xanthine:NAD+ Oxidoreductase (EC 1.17.1.4), encoded by BC60_RS23595 or (BC60_RS08565 and BC60_RS08560 and BC60_RS08555).
- Guanosine + phosphate <=> Guanine + alpha-D-Ribose 1-phosphate in the cytosol. Purine-Nucleoside Phosphorylase (Guanosine) (EC 2.4.2.1, 2.4.2.15), encoded by BC60_RS01085 or WP_000224877.1.
- Nebularine + phosphate <=> Purine + alpha-D-Ribose 1-phosphate in the cytosol. Purine nucleoside:orthophosphate ribosyltransferase, encoded by WP_000224877.1.
- Adenosine + H2O => Adenine + D-ribose in the cytosol. adenosine hydrolase (EC 3.2.2.8), encoded by BC60_RS12120 or BC60_RS00860.
- H2O + IMP => Inosine + phosphate in the cytosol. 5-Nucleotidase (IMP) (EC 3.1.3.5, 3.1.3.99), encoded by BC60_RS22595.
- NAD+ + (-)-Ureidoglycolate => H+ + NADH + Oxalureate in the cytosol. ureidoglycolate dehydrogenase (EC 1.1.1.154), encoded by BC60_RS22400 or BC60_RS22400.
- NADP+ + (-)-Ureidoglycolate <=> H+ + NADPH + Oxalureate in the cytosol. (S)-urdglyc[c]:nad[c]P+ oxidoreductase (EC 1.1.1.154), encoded by BC60_RS22400 or BC60_RS22400.